Purine catabolism in Erysipelotrichaceae bacterium 5_2_54FAA
Subsystem of AGORA 1.03 Erysipelotrichaceae bacterium 5_2_54FAA, a genome-scale metabolic model of Erysipelotrichaceae bacterium 5_2_54FAA. It holds 12 reactions and 7 genes.

1. 5aizc decarboxylase (5AIZCDC)
   5-amino-1-(5-phospho-D-ribosyl)imidazole-4-carboxylate + proton => 5-amino-1-(5-phospho-D-ribosyl)imidazole + carbon dioxide  (cytosol)
   Genes: 552396.3.peg.378

2. Adenosine Deaminase (ADA), EC 3.5.4.4
   Adenosine + Water + proton => Inosine + Ammonium  (cytosol)
   Genes: 552396.3.peg.1256

3. Purine-Nucleoside Phosphorylase (Inosine) (PUNP5), EC 2.4.2.1, 2.4.2.15
   Inosine + hydrogenphosphate <=> Hypoxanthine + alpha-D-Ribose 1-phosphate  (cytosol)
   Genes: 552396.3.peg.1551 or 552396.3.peg.2247

4. Purine-Nucleoside Phosphorylase (Deoxyinosine) (PUNP6), EC 2.4.2.1, 2.4.2.4
   Deoxyinosine + hydrogenphosphate <=> 2-Deoxy-D-ribose 1-phosphate + Hypoxanthine  (cytosol)
   Genes: 552396.3.peg.1551 or 552396.3.peg.2247

5. Purine-Nucleoside Phosphorylase (Deoxyadenosine) (PUNP2), EC 2.4.2.1
   2-deoxyadenosine + hydrogenphosphate <=> 2-Deoxy-D-ribose 1-phosphate + Adenine  (cytosol)
   Genes: 552396.3.peg.1551 or 552396.3.peg.2247

6. Purine-Nucleoside Phosphorylase (Deoxyguanosine) (PUNP4), EC 2.4.2.1, 2.4.2.4
   Deoxyguanosine + hydrogenphosphate <=> 2-Deoxy-D-ribose 1-phosphate + Guanine  (cytosol)
   Genes: 552396.3.peg.1551 or 552396.3.peg.2247

7. Purine-Nucleoside Phosphorylase (Guanosine) (PUNP3), EC 2.4.2.1, 2.4.2.15
   Guanosine + hydrogenphosphate <=> Guanine + alpha-D-Ribose 1-phosphate  (cytosol)
   Genes: 552396.3.peg.1551 or 552396.3.peg.2247

8. R06605 (unclear reaction, KEGG) (ALLTNRS)
   5-Hydroxy-2-oxo-4-ureido-2,5-dihydro-1H-imidazole-5-carboxylate + proton => (R)-Allantoin + carbon dioxide  (cytosol)

9. 2-oxo-4-hydroxy-4-carboxy-5-ureidoimidazoline decarboxylase (ALLTNS)
   5-Hydroxy-2-oxo-4-ureido-2,5-dihydro-1H-imidazole-5-carboxylate + proton => Allantoin + carbon dioxide  (cytosol)

10. RE3352C
   5-Hydroxyisourate + Water <=> Allantoin + carbon dioxide  (cytosol)

11. 5-Nucleotidase (IMP) (NTD11), EC 3.1.3.5, 3.1.3.99
   Water + IMP => Inosine + hydrogenphosphate  (cytosol)
   Genes: 552396.3.peg.897

12. Xanthine phosphoribosyltransferase, reversible (XPPTr)
   Diphosphate + Xanthosine 5-phosphate <=> 5-Phospho-alpha-D-ribose 1-diphosphate + Xanthine  (cytosol)
   Genes: 552396.3.peg.1860 or 552396.3.peg.195